AGORA2 Neisseria mucosa ATCC 25996: genome-scale metabolic model of Neisseria mucosa ATCC 25996 (version 2.01)
AGORA2 reconstructs the metabolism of human-associated microbes: drafts from KBase/ModelSEED refined with the DEMETER pipeline (Heinken et al. 2023, PMID 36658342).

The model has 1336 reactions, 1199 metabolites and 637 genes. Metabolites by compartment: cytoplasm 945, extracellular 127, periplasm 127.
Reactions are grouped by the subsystem they have in other AGORA2 strains.

Subsystems (reactions, genes):
- Transport, periplasmatic: 264, 0
- Exchange/demand reaction: 144, 110
- Glycerophospholipid metabolism: 133, 20
- Fatty acid synthesis: 103, 6
- Nucleotide interconversion: 58, 29
- Folate metabolism: 31, 27
- Lipopolysaccharide biosynthesis: 30, 18
- Valine, leucine, and isoleucine metabolism: 26, 15
- Glycolysis/gluconeogenesis: 26, 30
- Cell wall biosynthesis: 25, 19
- Methionine and cysteine metabolism: 22, 23
- Arginine and proline metabolism: 20, 15
- Pentose phosphate pathway: 20, 18
- Citric acid cycle: 19, 21
- Pyruvate metabolism: 19, 22
- Peptide metabolism: 18, 3
- Terpenoid backbone biosynthesis: 17, 11
- Biotin metabolism: 16, 6
- Glycine, serine, alanine, and threonine metabolism: 15, 19
- NAD metabolism: 15, 18
- Vitamin B6 metabolism: 14, 11
- Histidine metabolism: 14, 14
- Propanoate metabolism: 13, 16
- Ubiquinone and other terpenoid-quinone biosynthesis: 13, 11
- Vitamin B12 metabolism: 13, 7
- CoA synthesis: 12, 12
- Tryptophan metabolism: 12, 13
- Thiamine metabolism: 12, 12
- Vitamin B2 metabolism: 12, 12
- Respiration: 12, 8
- Phenylalanine metabolism: 12, 13
- Purine synthesis: 11, 10
- Pyrimidine synthesis: 11, 18
- Lysine metabolism: 10, 9
- Alanine and aspartate metabolism: 9, 10
- Heme synthesis: 8, 7
- Pentose and glucuronate interconversions: 7, 9
- Urea cycle: 7, 7
- Drug metabolism: 6, 2
- Glutamate metabolism: 6, 5
- Tyrosine metabolism: 5, 8
- Purine catabolism: 5, 6
- Glutathione metabolism: 5, 5
- Butanoate metabolism: 5, 4
- Sulfur metabolism: 5, 7
- Fructose and mannose metabolism: 5, 7
- Starch and sucrose metabolism: 5, 2
- Beta-alanine metabolism: 4, 3
- Fatty acid oxidation: 4, 5
- Nucleotide salvage pathway: 4, 3
- Pyrimidine catabolism: 4, 4
- Cholesterol metabolism: 4, 5
- Aminosugar metabolism: 4, 4
- Nitrogen metabolism: 4, 3
- Tetrahydrobiopterin metabolism: 3, 3
- Glyoxylate and dicarboxylate metabolism: 3, 3
- Inositol phosphate metabolism: 3, 2
- ROS detoxification: 3, 4
- Aminobenzoate degradation: 2, 5
- Galactose metabolism: 2, 2
- Methane metabolism: 2, 1
- Nucleotide sugar metabolism: 2, 3
- tRNA Charging: 2, 2
- Miscellaneous: 2, 4
- Others: 2, 2
- Unassigned: 2, 1
- Benzoate degradation: 1, 1
- Ascorbate and aldarate metabolism: 1, 1
- Biosynthesis of siderophore group nonribosomal peptides: 1, 1
- Squalene and cholesterol synthesis: 1, 1
- Oxidative phosphorylation: 1, 1
- Vitamin A metabolism: 1, 3
- Carbon fixation in photosynthetic organisms: 1, 1
- Selenoamino acid metabolism: 1, 1
- Bile acid synthesis: 1, 3
- Reactions with no subsystem: 1, 0

Biomass reaction biomass359: 0.0030965 10-Formyltetrahydrofolate + 0.0030965 2-Demethylmenaquinone 8 + 0.0030965 5-Methyltetrahydrofolate + 0.0030965 acyl carrier protein + 0.025011 Peptidoglycan polymer (n subunits) + 0.0030965 Adenosylcobalamin + 0.42793 L-alanine + 0.0030965 S-Adenosyl-L-methionine + 0.2467 L-arginine + 0.20083 L-asparagine + 0.20083 L-aspartate + 40.1102 ATP + 0.0030965 calcium(2+) + 0.0030965 Chloride + 0.010648 cardiolipin (tetraoctadecanoyl, n-C18:0) + 0.010648 cardiolipin (14-methyl-hexadecanoyl, anteiso-C17) + 0.010648 cardiolipin (15-methyl-hexadecanoyl, iso-C17) + 0.0030965 Coenzyme A + 0.0030965 Co2+ + 0.025011 core oligosaccharide lipid A + 0.084104 CTP + 0.0030965 Cu2+ + 0.076146 L-cysteine + 0.015668 dATP + 0.016373 dCTP + 0.016373 dGTP + DNA replication + 0.02504 dTDP-L-rhamnose + 0.015668 dTTP + 0.0030965 Flavin adenine dinucleotide oxidized + 0.0030965 Fe2+ + 0.0030965 Fe3+ + 0.21909 L-glutamine + 0.21909 L-glutamate + 0.50987 Glycine + 0.0030965 Reduced glutathione + 0.13541 GTP + 35.5403 Water + 0.079264 L-histidine + 0.2418 L-isoleucine + 0.0030965 potassium + 0.02504 KDO(2)-lipid IV(A) with laurate + 0.37539 L-leucine + 0.28544 L-lysine + 0.1278 L-methionine + 0.0030965 magnesium + 0.0030965 Mn2+ + 0.0030965 Menaquinone 8 + 0.0030965 Nicotinamide adenine dinucleotide + 0.0030965 Nicotinamide adenine dinucleotide phosphate + 0.010648 phosphatidylethanolamine (dioctadecanoyl, n-C18:0) + 0.010648 Phosphatidylethanolamine (14-methyl-hexadecanoyl, anteiso-C17) + 0.010648 Phosphatidylethanolamine (15-methyl-hexadecanoyl, iso-C17) + 0.010648 Phosphatidylglycerol (dioctadecanoyl, n-C18:0) + 0.010648 Phosphatidylglycerol (14-methyl-hexadecanoyl, anteiso-C17) + 0.010648 Phosphatidylglycerol (15-methyl-hexadecanoyl, iso-C17) + 0.15452 L-phenylalanine + 0.0030965 Protoheme + 0.18435 L-proline + Protein biosynthesis + 0.0030965 Putrescine + 0.0030965 Pyridoxal 5-phosphate + 0.0030965 Ubiquinone-8 + 0.0030965 Riboflavin + RNA transcription + 0.17946 L-serine + 0.0030965 Siroheme + 0.0030965 sulfate + 0.0030965 Spermidine + 0.0030965 5,6,7,8-Tetrahydrofolate + 0.0030965 Thiamine diphosphate + 0.21107 L-threonine + 0.047202 L-tryptophan + 0.12068 L-tyrosine + 0.025011 Undecaprenyl diphosphate + 0.090832 UTP + 0.35223 L-valine + 0.0030965 Zinc => 0.025011 Peptidoglycan polymer (n-1 subunits) + 40 ADP + 0.0030965 apoprotein + Produced biomass + 0.0030965 Cobinamide + 0.0030965 5,6-Dimethylbenzimidazole + 40 proton + 39.9969 hydrogenphosphate + 0.4846 Diphosphate